One subsystem of 1759399.3 (emmamglass/PATHGENN), a genome-scale metabolic model of Streptococcus sp. A12: 10 reactions and 16 genes.
The model file names no subsystems; reactions are grouped by the subsystem or pathway that their identifiers have in BiGG, VMH, KEGG or MetaCyc, so a group may be only a fragment of its pathway.
Identifiers like caer:CSV91_01285 are KEGG genes, often of other species, which seem to stand in for this genome's matching genes.

reaction | equation | compartment | EC | gene rule | PMID
DAP-decarboxylase | meso-2,6-Diaminopimelate + H+ => L-Lysine + CO2 | cytosol | 4.1.1.20 | caer:CSV91_01285 or stra:ATM98_04670 | -
Succinyl-Coa:2,3,4,5-Tetrahydropyridine-2,6-Dicarboxylate N-Succinyltransferase | Succinyl-CoA + tetrahydrodipicolinate + H2O <=> N-Succinyl-L-2-amino-6-oxopimelate + CoA | cytosol | 2.3.1.117 | sig:N596_06515 | -
N-Succinyl-LL-2,6-diaminoheptanedioate amidohydrolase | N-Succinyl-L-2,6-diaminopimelate + H2O <=> Succinate + LL-2,6-Diaminopimelate | cytosol | 3.5.1.18 | teu:TEU_01310 or stc:str1127 or stra:ATM98_04900 or sst:SSUST3_0784 | -
N6-Acetyl-LL-2,6-diaminoheptanedioate amidohydrolase | N-acetyl-LL-2,6-diaminopimelate + H2O <=> LL-2,6-Diaminopimelate + Acetate | cytosol | 3.5.1.47 | stra:ATM98_06265 | -
Acetyl-L,L-diaminopimelate aminotransferase | N-acetyl-LL-2,6-diaminopimelate + 2-Oxoglutarate <=> L-2-Acetamido-6-oxopimelate + L-Glutamate | cytosol | 2.6.1.- | stra:ATM98_07140 | -
2-Aminoadipic Aminotransferase | L-2-Aminoadipate + 2-Oxoglutarate <=> 2-Oxoadipate + L-Glutamate | cytosol | 2.6.1.39 | clb:Clo1100_2190 | -
(S)-2,3,4,5-tetrahydropyridine-2,6-dicarboxylate:NAD(P)+ oxidoreductase | NAD + tetrahydrodipicolinate <=> Dihydrodipicolinate + NADH + H+ | cytosol | 1.3.1.26 | stra:ATM98_02745 | -
(S)-2,3,4,5-tetrahydropyridine-2,6-dicarboxylate:NAD(P)+ oxidoreductase | NADP + tetrahydrodipicolinate <=> NADPH + H+ + Dihydrodipicolinate | cytosol | 1.3.1.26 | stra:ATM98_02745 | -
Udp-N-Acetylmuramoyl-L-Alanyl-D-Glutamate:(L)-Meso-2,6-Diaminoheptanedioate Gamma-Ligase (Adp-Forming) | ATP + meso-2,6-Diaminopimelate + UDP-N-acetylmuramoyl-L-alanyl-D-glutamate => UDP-N-acetylmuramoyl-L-alanyl-D-gamma-glutamyl-meso-2-6-diaminopimelate + ADP + Phosphate + H+ | cytosol | 6.3.2.13 | smur:BWP33_05770 | -
UDP-N-acetylmuramoyl-L-alanyl-D-glutamyl-meso-2,6-diaminopimeloyl-D-alanyl-D-alanine synthetase | UDP-N-acetylmuramoyl-L-alanyl-D-gamma-glutamyl-meso-2-6-diaminopimelate + ATP + Ala-Ala <=> UDP-N-acetylmuramoyl-L-alanyl-D-glutamyl-6-carboxy-L-lysyl-D-alanyl- D-alanine + ADP + Phosphate + H+ | cytosol | 6.3.2.10, 6.3.2.15 | dsf:UWK_01734 or slac:SKTS_14590 or stra:ATM98_00825 or halk:CUU95_12670 | -

Genes: caer:CSV91_01285, stra:ATM98_04670, sig:N596_06515, teu:TEU_01310, stc:str1127, stra:ATM98_04900, sst:SSUST3_0784, dsf:UWK_01734, slac:SKTS_14590, stra:ATM98_00825, halk:CUU95_12670, stra:ATM98_07140, clb:Clo1100_2190, stra:ATM98_02745, stra:ATM98_06265, smur:BWP33_05770

Subsystem: Lysine biosynthesis